Pentose and glucuronate interconversions in Klebsiella pneumoniae subsp pneumoniae KpQ3
Subsystem of AGORA2 Klebsiella pneumoniae subsp pneumoniae KpQ3, a genome-scale metabolic model of Klebsiella pneumoniae subsp pneumoniae KpQ3, version 2.01. It holds 35 reactions and 66 genes.
Reactions are grouped by the subsystem they have in other AGORA2 strains.

1. 2-dehydro-3-deoxy-D-pentonate aldolase
   2-Dehydro-3-deoxy-L-pentonate ⇌ glycolaldehyde + Pyruvate  (cytoplasm)
   Genes: WP_004187992.1 or WP_004192142.1

2. 2-Dehydro-3-deoxy-D-fuconate glycolaldehyde
   2-Dehydro-3-deoxy-D-fuconate ⇌ (R)-lactaldehyde + Pyruvate  (cytoplasm)
   Genes: WP_004192142.1 or WP_004187992.1

3. lacaldehyde reductase (R-propane-1,2-diol forming), EC 1.1.1.77
   H+ + (R)-lactaldehyde + NADH ⇌ (R)-propane-1,2-diol + NAD+  (cytoplasm)
   Genes: B819_RS18495 or WP_004151075.1

4. Lacaldehyde reductase (R-propane-1,2-diol forming), NADPH, EC 1.1.1.21
   H+ + (R)-lactaldehyde + NADPH ⇌ (R)-propane-1,2-diol + NADP+  (cytoplasm)
   Genes: B819_RS18755 or WP_023279120.1

5. arabinose-5-phosphate isomerase, EC 5.3.1.13
   D-ribulose 5-phosphate(2-) ⇌ D-Arabinose 5-phosphate  (cytoplasm)
   Genes: B819_RS20770

6. ATP:D-arabinose 5-phosphotransferase
   D-Arabinose + ATP ⇌ ADP + D-Arabinose 5-phosphate + H+  (cytoplasm)
   Genes: B819_RS02750 or B819_RS23150

7. D-arabitol dehydrogenase, EC 1.1.1.11
   D-Arabitol + NAD+ ⇌ H+ + NADH + D-xylulose  (cytoplasm)
   Genes: WP_004144197.1 or B819_RS15655 or WP_004144197.1 or B819_RS15655

8. xylose isomerase, EC 5.3.1.5
   aldehydo-D-xylose ⇌ D-xylulose  (cytoplasm)
   Genes: WP_004192243.1 or WP_002891476.1 or B819_RS22315 or B819_RS02395 or WP_002922139.1 or WP_002914200.1 or WP_002884631.1 or B819_RS00950

9. L-Arabitol:NAD+ 1-oxidoreductase
   L-arabinitol + NAD+ ⇌ L-arabinose + H+ + NADH  (cytoplasm)
   Genes: WP_023279120.1

10. L-arabinitol:NADP oxidoreductase, EC 1.1.1.21
   L-arabinitol + NADP+ ⇌ L-arabinose + H+ + NADPH  (cytoplasm)
   Genes: WP_023279120.1

11. L-arabinose isomerase, EC 5.3.1.4
   L-arabinose ⇌ L-Ribulose  (cytoplasm)
   Genes: B819_RS03285 or WP_004192038.1 or B819_RS28640 or B819_RS10605 or B819_RS11325 or WP_004190337.1

12. altronate hydrolase, EC 4.2.1.7
   D-Altronate → 2-Dehydro-3-deoxy-D-gluconate + H2O  (cytoplasm)
   Genes: WP_002917898.1 or B819_RS20325

13. 2-dehydro-3-deoxygluconokinase, EC 2.7.1.178, 2.7.1.45
   2-Dehydro-3-deoxy-D-gluconate + ATP → 2-Dehydro-3-deoxy-D-gluconate 6-phosphate + ADP + H+  (cytoplasm)
   Genes: B819_RS22065

14. 2-deoxy-D-gluconate 3-dehydrogenase
   2-Dehydro-3-deoxy-D-gluconate + NAD+ ⇌ 2,5-Diketo-3-deoxy-D-gluconate + H+ + NADH  (cytoplasm)
   Genes: WP_004176511.1 or B819_RS18990 or WP_002916003.1 or B819_RS09330

15. ATP:D-glucuronate 1-phosphotransferase
   ATP + D-glucuronate ⇌ 1-Phospho-alpha-D-glucuronate + ADP  (cytoplasm)
   Genes: B819_RS15675

16. 2-dehydro-L-gulonate reductase (NADPH)
   2-Dehydro-L-gulonate + H+ + NADPH ⇌ L-Idonate + NADP+  (cytoplasm)
   Genes: WP_032435782.1

17. 2-deoxy-D-gluconate 3-dehydrogenase
   2-Deoxy-D-gluconate + NAD+ ⇌ 3-Dehydro-2-deoxy-D-gluconate + H+ + NADH  (cytoplasm)
   Genes: WP_004176511.1 or B819_RS18990 or WP_002916003.1 or B819_RS09330

18. D ribose aldose ketose isomerase
   D-ribose ⇌ D-ribulose  (cytoplasm)
   Genes: B819_RS09415

19. ribitol dehydrogenase, EC 1.1.1.56
   NAD+ + D-ribitol ⇌ H+ + NADH + D-ribulose  (cytoplasm)
   Genes: B819_RS15670 or B819_RS15670

20. L-Galactono-1,4-lactone:oxygen 3-oxidoreductase
   L-Galactono-1,4-lactone + O2 ⇌ L-ascorbate + Hydrogen peroxide + H+  (cytoplasm)
   Genes: WP_002883453.1

21. D-Galactono-1,4-lactone hydroxyacylhydrolase
   gamma-D-Galactonolactone + H2O ⇌ D-Galactonate + H+  (cytoplasm)
   Genes: WP_002889433.1

22. ATP:D-galacturonate 1-phosphotransferase
   ATP + D-Galacturonate ⇌ ADP + D-Galacturonate 1-phosphate  (cytoplasm)
   Genes: WP_002912442.1

23. glucuronate isomerase (D-glucuronate), EC 5.3.1.12
   D-glucuronate ⇌ D-Fructuronate  (cytoplasm)
   Genes: WP_004188494.1 or B819_RS20330 or WP_004175272.1

24. Mannonate oxidoreductase, EC 1.1.1.57
   D-Mannonate + NAD+ ⇌ D-Fructuronate + H+ + NADH  (cytoplasm)
   Genes: B819_RS10950 or WP_004189024.1 or WP_004190272.1

25. glucuronate isomerase (D-galacturonate), EC 5.3.1.12
   D-Galacturonate ⇌ D-Tagaturonate  (cytoplasm)
   Genes: B819_RS20330 or WP_004188494.1 or WP_004175272.1

26. tagaturonate reductase, EC 1.1.1.58
   D-Altronate + NAD+ ⇌ H+ + NADH + D-Tagaturonate  (cytoplasm)
   Genes: WP_004190204.1 or B819_RS11250

27. 3-keto-L-gulonate 6-phosphate decarboxylase, EC 4.1.1.85
   3-keto-L-gulonate-6-phosphate + H+ → CO2 + L-Xylulose 5-phosphate  (cytoplasm)
   Genes: B819_RS01770

28. L-ribulose-5-phosphate 3-epimerase
   L-Ribulose 5-phosphate ⇌ L-Xylulose 5-phosphate  (cytoplasm)
   Genes: 1226115.3.2671_38.peg or 1226115.3.2714_38.peg or 1226115.3.584_38.peg

29. D-mannonate hydrolyase, EC 4.2.1.8
   D-Mannonate → 2-Dehydro-3-deoxy-D-gluconate + H2O  (cytoplasm)
   Genes: WP_004188429.1 or WP_002912952.1 or B819_RS15950 or B819_RS20830 or B819_RS22920

30. ATP:D-ribulose-5-phosphate 1-phosphotransferase, EC 2.7.1.19
   ATP + D-ribulose 5-phosphate(2-) ⇌ ADP + H+ + D-Ribulose 1,5-bisphosphate  (cytoplasm)
   Genes: WP_002920153.1 or B819_RS02985

31. L-ribulose-phosphate 4-epimerase, EC 5.1.3.4
   L-Ribulose 5-phosphate ⇌ D-xylulose 5-phosphate(2-)  (cytoplasm)
   Genes: WP_004192457.1 or WP_002888353.1 or B819_RS03280

32. Rhamnulokinase, EC 2.7.1.5
   ATP + L-xylulose ⇌ ADP + H+ + L-Xylulose 1-phosphate  (cytoplasm)
   Genes: B819_RS23680 or WP_002882885.1

33. UDP galactose:undecaprenyl-phosphate galactose phosphotransferase
   Undecaprenyl phosphate + UDP-D-galactose(2-) ⇌ alpha-D-Galactosyl-diphosphoundecaprenol + UMP  (cytoplasm)
   Genes: B819_RS15490

34. UDP-glucose 4,6-hydro-lyase (UDP-4-dehydro-6-deoxy-D-glucose-forming)
   UDPglucose ⇌ H2O + UDP-4-dehydro-6-deoxy-D-glucose  (cytoplasm)
   Genes: B819_RS15950 or B819_RS20830 or WP_004188429.1 or WP_002912952.1

35. UDPglucoseNAD+ oxidoreductase, EC 1.1.1.22
   H2O + 2 NAD+ + UDPglucose ⇌ 3 H+ + 2 NADH + UDP-D-glucuronate  (cytoplasm)
   Genes: WP_004152483.1 or B819_RS15440